One subsystem of GintestinalisAssemblageBGS_B (maureencarey/paradigm), a genome-scale metabolic model of an organism or community that the file does not name: 63 reactions and 12 genes.
The model file names no subsystems; reactions are grouped by the subsystem or pathway that their identifiers have in BiGG, VMH, KEGG or MetaCyc, so a group may be only a fragment of its pathway.

reaction | equation | compartment | EC | gene rule | PMID
3-oxoacyl-[acyl-carrier-protein] reductase (n-C12:0) | 3-Oxododecanoyl-[acyl-carrier protein] + H+ + NADPH → (R)-3-Hydroxydodecanoyl-[acyl-carrier protein] + NADP+ | cytoplasm | 1.1.1.100, 2.3.1.-, 2.3.1.85, 2.3.1.86 | GSB_152941-t26_1-p1 | -
3-hydroxyacyl-[acyl-carrier-protein] dehydratase (n-C12:0) | (R)-3-Hydroxydodecanoyl-[acyl-carrier protein] → H2O + Trans-Dodec-2-enoyl-[acyl-carrier protein] | cytoplasm | 4.2.1.58, 2.3.1.85, 2.3.1.86, 4.2.1.60, 2.3.1.-, 4.2.1.59, 4.2.1.61 | - | -
Enoyl-[acyl-carrier-protein] reductase (NADH) (n-C12:0) | H+ + NADH + Trans-Dodec-2-enoyl-[acyl-carrier protein] → Dodecanoyl-ACP (n-C12:0ACP) + NAD+ | cytoplasm | 2.3.1.- | - | -
Enoyl-[acyl-carrier-protein] reductase (NADPH) (n-C12:0) | H+ + NADPH + Trans-Dodec-2-enoyl-[acyl-carrier protein] → Dodecanoyl-ACP (n-C12:0ACP) + NADP+ | cytoplasm | 2.3.1.86 | - | -
3-oxoacyl-[acyl-carrier-protein] reductase (n-C14:1) | 3-oxo-cis-myristol-7-eoyl-[acyl-carrier protein] + H+ + NADPH → (R)-3-hydroxy-cis-myristol-7-eoyl-[acyl-carrier protein] + NADP+ | cytoplasm | 1.1.1.100 | GSB_152941-t26_1-p1 | -
3-oxoacyl-[acyl-carrier-protein] reductase (n-C16:1) | 3-oxo-cis-palm-9-eoyl-[acyl-carrier protein] + H+ + NADPH → (R)-3-hydroxy-cis-palm-9-eoyl-[acyl-carrier protein] + NADP+ | cytoplasm | 1.1.1.100 | GSB_152941-t26_1-p1 | -
Mannose-1-phosphate guanylyltransferase (GDP) | GDP + H+ + D-Mannose 1-phosphate → GDP-D-mannose + Phosphate | cytoplasm | 2.7.7.22 | GSB_151388-t26_1-p1 | -
3-oxoacyl-[acyl-carrier-protein] reductase (n-C14:0) | 3-Oxotetradecanoyl-[acyl-carrier protein] + H+ + NADPH → (R)-3-Hydroxytetradecanoyl-[acyl-carrier protein] + NADP+ | cytoplasm | 1.1.1.100, 2.3.1.-, 2.3.1.85, 2.3.1.86 | GSB_152941-t26_1-p1 | -
3-hydroxyacyl-[acyl-carrier-protein] dehydratase (n-C14:0) | (R)-3-Hydroxytetradecanoyl-[acyl-carrier protein] → H2O + Trans-Tetradec-2-enoyl-[acyl-carrier protein] | cytoplasm | 2.3.1.85, 2.3.1.86, 2.3.1.-, 4.2.1.59, 4.2.1.61 | - | -
Enoyl-[acyl-carrier-protein] reductase (NADH) (n-C14:0) | H+ + NADH + Trans-Tetradec-2-enoyl-[acyl-carrier protein] → Myristoyl-ACP (n-C14:0ACP) + NAD+ | cytoplasm | 2.3.1.- | - | -
Enoyl-[acyl-carrier-protein] reductase (NADPH) (n-C14:0) | H+ + NADPH + Trans-Tetradec-2-enoyl-[acyl-carrier protein] → Myristoyl-ACP (n-C14:0ACP) + NADP+ | cytoplasm | 2.3.1.86 | - | -
3-oxoacyl-[acyl-carrier-protein] reductase (n-C8:0) | 3-Oxooctanoyl-[acyl-carrier protein] + H+ + NADPH → (R)-3-Hydroxyoctanoyl-[acyl-carrier protein] + NADP+ | cytoplasm | 1.1.1.100, 2.3.1.-, 2.3.1.85, 2.3.1.86 | GSB_152941-t26_1-p1 | -
3-hydroxyacyl-[acyl-carrier-protein] dehydratase (n-C8:0) | (R)-3-Hydroxyoctanoyl-[acyl-carrier protein] → H2O + Trans-Oct-2-enoyl-[acyl-carrier protein] | cytoplasm | 4.2.1.58, 2.3.1.85, 2.3.1.86, 2.3.1.-, 4.2.1.59, 4.2.1.61 | - | -
Enoyl-[acyl-carrier-protein] reductase (NADPH) (n-C8:0) | H+ + NADPH + Trans-Oct-2-enoyl-[acyl-carrier protein] → NADP+ + Octanoyl-ACP (n-C8:0ACP) | cytoplasm | 2.3.1.86 | - | -
Enoyl-[acyl-carrier-protein] reductase (NADH) (n-C8:0) | H+ + NADH + Trans-Oct-2-enoyl-[acyl-carrier protein] → NAD+ + Octanoyl-ACP (n-C8:0ACP) | cytoplasm | 2.3.1.- | - | -
UTP-glucose-1-phosphate uridylyltransferase (irreversible) | D-Glucose 1-phosphate + H+ + UTP → Diphosphate + UDPglucose | cytoplasm | 2.7.7.64, 2.7.7.9 | GSB_151388-t26_1-p1 or GSB_29307-t26_1-p1 | -
3-oxoacyl-[acyl-carrier-protein] reductase (n-C12:1) | 3-oxo-cis-dodec-5-enoyl-[acyl-carrier protein] + H+ + NADPH → (R)-3-hydroxy-cis-dodec-5-enoyl-[acyl-carrier protein] + NADP+ | cytoplasm | 1.1.1.100 | GSB_152941-t26_1-p1 | -
3-oxoacyl-[acyl-carrier-protein] reductase (n-C16:0) | 3-Oxohexadecanoyl-[acyl-carrier protein] + H+ + NADPH → R-3-hydroxypalmitoyl-[acyl-carrier protein] + NADP+ | cytoplasm | 1.1.1.100, 2.3.1.-, 2.3.1.85, 2.3.1.86 | GSB_152941-t26_1-p1 | -
3-hydroxyacyl-[acyl-carrier-protein] dehydratase (n-C16:0) | R-3-hydroxypalmitoyl-[acyl-carrier protein] → H2O + Trans-Hexadec-2-enoyl-[acyl-carrier protein] | cytoplasm | 2.3.1.85, 2.3.1.86, 2.3.1.-, 4.2.1.59, 4.2.1.61 | - | -
Enoyl-[acyl-carrier-protein] reductase (NADPH) (n-C16:0) | H+ + NADPH + Trans-Hexadec-2-enoyl-[acyl-carrier protein] → NADP+ + Palmitoyl-ACP (n-C16:0ACP) | cytoplasm | 1.3.1.10 | - | -
Fatty-acyl-ACP hydrolase | H2O + Palmitoyl-ACP (n-C16:0ACP) → Acyl carrier protein + H+ + Hexadecanoate (n-C16:0) | cytoplasm | 3.1.2.14 | - | -
Acyl-[acyl-carrier-protein] synthetase  (n-C18:1) | Acyl carrier protein + ATP + Octadecenoate (n-C18:1) → AMP + Cis-octadec-11-enoyl-[acyl-carrier protein] (n-C18:1) + Diphosphate | cytoplasm | - | GSB_113892-t26_1-p1 or GSB_15063-t26_1-p1 or GSB_21118-t26_1-p1 | -
Acyl-[acyl-carrier-protein] synthetase  (n-C18:0) | Acyl carrier protein + ATP + Octadecanoate (n-C18:0) → AMP + Octadecanoyl-ACP (n-C18:0ACP) + Diphosphate | cytoplasm | 6.2.1.20 | GSB_113892-t26_1-p1 or GSB_15063-t26_1-p1 or GSB_21118-t26_1-p1 | -
Acyl-[acyl-carrier-protein] synthetase  (n-C8:0) | Acyl carrier protein + ATP + Octanoate (n-C8:0) → AMP + Octanoyl-ACP (n-C8:0ACP) + Diphosphate | cytoplasm | 6.2.1. | GSB_113892-t26_1-p1 or GSB_15063-t26_1-p1 or GSB_21118-t26_1-p1 | -
Acyl-[acyl-carrier-protein] synthetase (n-C14:0) | Acyl carrier protein + ATP + Tetradecanoate (n-C14:0) → AMP + Myristoyl-ACP (n-C14:0ACP) + Diphosphate | cytoplasm | 6.2.1.20 | GSB_113892-t26_1-p1 or GSB_15063-t26_1-p1 or GSB_21118-t26_1-p1 | -
Acyl-[acyl-carrier-protein] synthetase  (n-C16:0) | Acyl carrier protein + ATP + Hexadecanoate (n-C16:0) → AMP + Palmitoyl-ACP (n-C16:0ACP) + Diphosphate | cytoplasm | 6.2.1.20 | GSB_113892-t26_1-p1 or GSB_15063-t26_1-p1 or GSB_21118-t26_1-p1 | -
Acyl-[acyl-carrier-protein] synthetase  (n-C16:1) | Acyl carrier protein + ATP + Hexadecenoate (n-C16:1) → AMP + Cis-hexadec-9-enoyl-[acyl-carrier protein] (n-C16:1) + Diphosphate | cytoplasm | - | GSB_113892-t26_1-p1 or GSB_15063-t26_1-p1 or GSB_21118-t26_1-p1 | -
3-oxoacyl-[acyl-carrier-protein] synthase (n-C18:1) | H+ + Cis-hexadec-9-enoyl-[acyl-carrier protein] (n-C16:1) + Malonyl-[acyl-carrier protein] → 3-oxo-cis-vacc-11-enoyl-[acyl-carrier protein] + Acyl carrier protein + CO2 | cytoplasm | 2.3.1.179 | - | -
3-oxoacyl-[acyl-carrier-protein] reductase (n-C18:1) | 3-oxo-cis-vacc-11-enoyl-[acyl-carrier protein] + H+ + NADPH → (R)-3-hydroxy-cis-vacc-11-enoyl-[acyl-carrier protein] + NADP+ | cytoplasm | 1.1.1.100 | GSB_152941-t26_1-p1 | -
3-hydroxyacyl-[acyl-carrier-protein] dehydratase (n-C18:1) | (R)-3-hydroxy-cis-vacc-11-enoyl-[acyl-carrier protein] → H2O + Trans-3-cis-11-vacceoyl-[acyl-carrier protein] | cytoplasm | 4.2.1.61 | - | -
Enoyl-[acyl-carrier-protein] reductase (NADH) (n-C18:1) | H+ + NADH + Trans-3-cis-11-vacceoyl-[acyl-carrier protein] → NAD+ + Cis-octadec-11-enoyl-[acyl-carrier protein] (n-C18:1) | cytoplasm | 1.3.1.9 | - | -
Enoyl-[acyl-carrier-protein] reductase (NADPH) (n-C18:1) | H+ + NADPH + Trans-3-cis-11-vacceoyl-[acyl-carrier protein] → NADP+ + Cis-octadec-11-enoyl-[acyl-carrier protein] (n-C18:1) | cytoplasm | 1.3.1.10 | - | -
Acyl-[acyl-carrier-protein] synthetase  (n-C12:0) | Acyl carrier protein + ATP + Dodecanoate (n-C12:0) → AMP + Dodecanoyl-ACP (n-C12:0ACP) + Diphosphate | cytoplasm | 6.2.1. | GSB_113892-t26_1-p1 or GSB_15063-t26_1-p1 or GSB_21118-t26_1-p1 | -
Acyl-[acyl-carrier-protein] synthetase  (n-C14:1) | Acyl carrier protein + ATP + Tetradecenoate (n-C14:1) → AMP + Diphosphate + Cis-tetradec-7-enoyl-[acyl-carrier protein] (n-C14:1) | cytoplasm | 6.2.1.20 | GSB_113892-t26_1-p1 or GSB_15063-t26_1-p1 or GSB_21118-t26_1-p1 | -
Acyl-[acyl-carrier-protein] synthetase  (n-C10:0) | Acyl carrier protein + ATP + Decanoate (n-C10:0) → AMP + Decanoyl-ACP (n-C10:0ACP) + Diphosphate | cytoplasm | 6.2.1.20 | GSB_113892-t26_1-p1 or GSB_15063-t26_1-p1 or GSB_21118-t26_1-p1 | -
Enoyl-[acyl-carrier-protein] reductase (NADH) (n-C16:0) | H+ + NADH + Trans-Hexadec-2-enoyl-[acyl-carrier protein] → NAD+ + Palmitoyl-ACP (n-C16:0ACP) | cytoplasm | 1.3.1.9 | - | -
3-oxoacyl-[acyl-carrier-protein] reductase (n-C18:0) | 3-Oxooctadecanoyl-[acyl-carrier protein] + H+ + NADPH → (R)-3-Hydroxyoctadecanoyl-[acyl-carrier protein] + NADP+ | cytoplasm | 1.1.1.100 | GSB_152941-t26_1-p1 | -
3-hydroxyacyl-[acyl-carrier-protein] dehydratase (n-C18:0) | (R)-3-Hydroxyoctadecanoyl-[acyl-carrier protein] → H2O + Trans-octadec-2-enoyl-[acyl-carrier protein] | cytoplasm | 2.3.1.-, 4.2.1.-, 4.2.1.61 | - | -
Enoyl-[acyl-carrier-protein] reductase (NADH) (n-C18:0) | H+ + NADH + Trans-octadec-2-enoyl-[acyl-carrier protein] → NAD+ + Octadecanoyl-ACP (n-C18:0ACP) | cytoplasm | 1.3.1.9 | - | -
Phosphoglucosamine mutase | D-Glucosamine 1-phosphate → D-Glucosamine 6-phosphate | cytoplasm | 5.4.2.10 | GSB_16069-t26_1-p1 | -
UDP-N-acetylglucosamine diphosphorylase | N-Acetyl-D-glucosamine 1-phosphate + H+ + UTP → Diphosphate + UDP-N-acetyl-D-glucosamine | cytoplasm | 2.7.7.23 | GSB_16217-t26_1-p1 | -
UDP-N-acetylglucosamine:undecaprenylphosphate N-acetylglucosamine -1-phosphate transferase | UDP-N-acetyl-D-glucosamine + Undecaprenyl phosphate → UMP + Undecaprenyl diphospho N-acetyl-glucosamine | cytoplasm | - | GSB_10450-t26_1-p1 | -
3-oxoacyl-[acyl-carrier-protein] reductase (n-C10:0) | 3-Oxodecanoyl-[acyl-carrier protein] + H+ + NADPH → (R)-3-Hydroxydecanoyl-[acyl-carrier protein] + NADP+ | cytoplasm | 1.1.1.100, 2.3.1.-, 2.3.1.85, 2.3.1.86 | GSB_152941-t26_1-p1 | -
3-hydroxyacyl-[acyl-carrier-protein] dehydratase (n-C10:0) | (R)-3-Hydroxydecanoyl-[acyl-carrier protein] → H2O + Trans-Dec-2-enoyl-[acyl-carrier protein] | cytoplasm | 4.2.1.58, 2.3.1.85, 2.3.1.86, 4.2.1.60, 2.3.1.-, 4.2.1.59, 4.2.1.61 | - | -
Enoyl-[acyl-carrier-protein] reductase (NADPH) (n-C10:0) | H+ + NADPH + Trans-Dec-2-enoyl-[acyl-carrier protein] → Decanoyl-ACP (n-C10:0ACP) + NADP+ | cytoplasm | 2.3.1.86 | - | -
Enoyl-[acyl-carrier-protein] reductase (NADH) (n-C10:0) | H+ + NADH + Trans-Dec-2-enoyl-[acyl-carrier protein] → Decanoyl-ACP (n-C10:0ACP) + NAD+ | cytoplasm | 2.3.1.- | - | -
3-oxoacyl-[acyl-carrier-protein] reductase (n-C4:0) | Acetoacetyl-ACP + H+ + NADPH → (3R)-3-Hydroxyacyl-[acyl-carrier protein] + NADP+ | cytoplasm | 1.1.1.100 | GSB_152941-t26_1-p1 | -
3-oxoacyl-[acyl-carrier-protein] reductase (n-C6:0) | 3-Oxohexanoyl-[acyl-carrier protein] + H+ + NADPH → (R)-3-Hydroxyhexanoyl-[acyl-carrier protein] + NADP+ | cytoplasm | 1.1.1.100, 2.3.1.-, 2.3.1.85, 2.3.1.86 | GSB_152941-t26_1-p1 | -
3-hydroxyacyl-[acyl-carrier-protein] dehydratase (n-C6:0) | (R)-3-Hydroxyhexanoyl-[acyl-carrier protein] → H2O + Trans-Hex-2-enoyl-[acyl-carrier protein] | cytoplasm | 4.2.1.58, 2.3.1.85, 2.3.1.86, 2.3.1.-, 4.2.1.59 | - | -
Enoyl-[acyl-carrier-protein] reductase (NADPH) (n-C6:0) | H+ + NADPH + Trans-Hex-2-enoyl-[acyl-carrier protein] → Hexanoyl-ACP (n-C6:0ACP) + NADP+ | cytoplasm | 2.3.1.86 | - | -
Enoyl-[acyl-carrier-protein] reductase (NADH) (n-C6:0) | H+ + NADH + Trans-Hex-2-enoyl-[acyl-carrier protein] → Hexanoyl-ACP (n-C6:0ACP) + NAD+ | cytoplasm | 2.3.1.- | - | -
DTDPglucose 4,6-dehydratase | DTDPglucose → DTDP-4-dehydro-6-deoxy-D-glucose + H2O | cytoplasm | 4.2.1.46 | GSB_151455-t26_1-p1 or GSB_7982-t26_1-p1 | -
Enoyl-[acyl-carrier-protein] reductase (NADH) (n-C4:0) | But-2-enoyl-[acyl-carrier protein] + H+ + NADH → Butyryl-ACP (n-C4:0ACP) + NAD+ | cytoplasm | 2.3.1.- | - | -
Fatty-acid-CoA ligase (tetradecanoate transport via vectoral Co-A coupling) | ATP [cytoplasm] + CoA [cytoplasm] + H+ [extracellular] + Tetradecanoate (n-C14:0) [extracellular] → AMP [cytoplasm] + H+ [cytoplasm] + Diphosphate [cytoplasm] + Tetradecanoyl-CoA (n-C14:0CoA) [cytoplasm] | several | - | GSB_113892-t26_1-p1 or GSB_21118-t26_1-p1 or GSB_9062-t26_1-p1 | -
Fatty-acid-CoA ligase (tetradecenoate transport via vectoral Co-A coupling) | ATP [cytoplasm] + CoA [cytoplasm] + H+ [extracellular] + Tetradecenoate (n-C14:1) [extracellular] → AMP [cytoplasm] + H+ [cytoplasm] + Diphosphate [cytoplasm] + Tetradecenoyl-CoA (n-C14:1CoA) [cytoplasm] | several | - | GSB_113892-t26_1-p1 or GSB_21118-t26_1-p1 or GSB_9062-t26_1-p1 | -
Fatty-acid-CoA ligase (hexadecanoate transport via vectoral Co-A coupling) | ATP [cytoplasm] + CoA [cytoplasm] + H+ [extracellular] + Hexadecanoate (n-C16:0) [extracellular] → AMP [cytoplasm] + H+ [cytoplasm] + Palmitoyl-CoA (n-C16:0CoA) [cytoplasm] + Diphosphate [cytoplasm] | several | - | GSB_113892-t26_1-p1 or GSB_21118-t26_1-p1 or GSB_9062-t26_1-p1 | -
Fatty-acid-CoA ligase (octadecenoate transport via vectoral Co-A coupling) | ATP [cytoplasm] + CoA [cytoplasm] + H+ [extracellular] + Octadecenoate (n-C18:1) [extracellular] → AMP [cytoplasm] + H+ [cytoplasm] + Octadecenoyl-CoA (n-C18:1CoA) [cytoplasm] + Diphosphate [cytoplasm] | several | - | GSB_113892-t26_1-p1 or GSB_21118-t26_1-p1 or GSB_9062-t26_1-p1 | -
Fatty-acid-CoA ligase (hexanoate transport via vectoral Co-A coupling) | ATP [cytoplasm] + CoA [cytoplasm] + H+ [extracellular] + Hexanoate (n-C6:0) [extracellular] → AMP [cytoplasm] + H+ [cytoplasm] + Hexanoyl-CoA (n-C6:0CoA) [cytoplasm] + Diphosphate [cytoplasm] | several | - | GSB_113892-t26_1-p1 or GSB_21118-t26_1-p1 or GSB_9062-t26_1-p1 | -
Fatty-acid-CoA ligase (dodecanoate transport via vectoral Co-A coupling) | ATP [cytoplasm] + CoA [cytoplasm] + Dodecanoate (n-C12:0) [extracellular] + H+ [extracellular] → AMP [cytoplasm] + Dodecanoyl-CoA (n-C12:0CoA) [cytoplasm] + H+ [cytoplasm] + Diphosphate [cytoplasm] | several | - | GSB_113892-t26_1-p1 or GSB_21118-t26_1-p1 or GSB_9062-t26_1-p1 | -
Fatty-acid-CoA ligase (octanoate transport via vectoral Co-A coupling) | ATP [cytoplasm] + CoA [cytoplasm] + H+ [extracellular] + Octanoate (n-C8:0) [extracellular] → AMP [cytoplasm] + H+ [cytoplasm] + Octanoyl-CoA (n-C8:0CoA) [cytoplasm] + Diphosphate [cytoplasm] | several | - | GSB_113892-t26_1-p1 or GSB_21118-t26_1-p1 or GSB_9062-t26_1-p1 | -
Fatty-acid-CoA ligase (octadecanoate transport via vectoral Co-A coupling) | ATP [cytoplasm] + CoA [cytoplasm] + H+ [extracellular] + Octadecanoate (n-C18:0) [extracellular] → AMP [cytoplasm] + H+ [cytoplasm] + Diphosphate [cytoplasm] + Stearoyl-CoA (n-C18:0CoA) [cytoplasm] | several | - | GSB_113892-t26_1-p1 or GSB_21118-t26_1-p1 or GSB_9062-t26_1-p1 | -
Fatty-acid-CoA ligase (decanoate transport via vectoral Co-A coupling) | ATP [cytoplasm] + CoA [cytoplasm] + Decanoate (n-C10:0) [extracellular] + H+ [extracellular] → AMP [cytoplasm] + Decanoyl-CoA (n-C10:0CoA) [cytoplasm] + H+ [cytoplasm] + Diphosphate [cytoplasm] | several | - | GSB_113892-t26_1-p1 or GSB_21118-t26_1-p1 or GSB_9062-t26_1-p1 | -
Fatty-acid-CoA ligase (hexadecenoate transport via vectoral Co-A coupling) | ATP [cytoplasm] + CoA [cytoplasm] + H+ [extracellular] + Hexadecenoate (n-C16:1) [extracellular] → AMP [cytoplasm] + H+ [cytoplasm] + Hexadecenoyl-CoA (n-C16:1CoA) [cytoplasm] + Diphosphate [cytoplasm] | several | - | GSB_113892-t26_1-p1 or GSB_21118-t26_1-p1 or GSB_9062-t26_1-p1 | -

Subsystem: Cell Envelope Biosynthesis